Arginine and Proline metabolism in Caenorhabditis elegans
Subsystem of Caenorhabditis_elegans_metabolic_network_model_iCEL1273 (LewisLabUCSD/celegans_reconciliation), a genome-scale metabolic model of Caenorhabditis elegans. It holds 3 reactions and 1 gene.

1. L-Arginine amidinohydrolase (RC00551)
   L-Arginine + H2O => Ornithine + Urea  (cytosol)
   Genes: argn-1 [T21F4.1]

2. D-4-Hydroxy-2-oxoglutarate glyoxylate-lyase (RM00471)
   4-Hydroxy-2-oxoglutarate <=> Glyoxylate + Pyruvate  (mitochondria)
   Genes: unknown gene

3. D-4-Hydroxy-2-oxoglutarate glyoxylate-lyase (RC00471)
   4-Hydroxy-2-oxoglutarate <=> Glyoxylate + Pyruvate  (cytosol)
   Genes: unknown gene